Glycolysis / Gluconeogenesis in Streptococcus danieliae
Subsystem of Streptococcus_danieliae_DSM22233.comb (thh32/MiMiC2), a genome-scale metabolic model of Streptococcus danieliae. It holds 6 reactions.
The model file names no subsystems; reactions are grouped by the subsystem or pathway that their identifiers have in BiGG, VMH, KEGG or MetaCyc, so a group may be only a fragment of its pathway.

reaction | equation | compartment | EC | gene rule | PMID
rxn00459_c0: 2-phospho-D-glycerate hydro-lyase (phosphoenolpyruvate-forming) | 2-Phospho-D-glycerate ⇌ H2O + Phosphoenolpyruvate | cytosol | 4.2.1.11 | - | -
rxn00543_c0: Ethanol:NAD+ oxidoreductase | NAD + Ethanol ⇌ H+ + NADH + Acetaldehyde | cytosol | 1.1.1.1 | - | -
rxn00506_c0: Acetaldehyde:NAD+ oxidoreductase | H2O + NAD + Acetaldehyde → 2 H+ + NADH + Acetate | cytosol | 1.2.1.3, 1.1.1.70 | - | -
rxn00704_c0: alpha-D-Glucose 1-phosphate 1,6-phosphomutase | Glucose-1-phosphate ⇌ D-glucose-6-phosphate | cytosol | 5.4.2.2, 5.4.2.5 | - | -
rxn15116_c0: beta-D-fructose-1,6-bisphosphate D-glyceraldehyde-3-phosphate-lyase (glycerone-phosphate-forming) | 1,6-di-O-phosphonato-beta-D-fructofuranose ⇌ Glyceraldehyde3-phosphate + Glycerone-phosphate | cytosol | 4.1.2.13, 4.1.2.7 | - | -
rxn01171_c0: D-glucose 1-epimerase | D-Glucose ⇌ beta-D-Glucose | cytosol | 5.1.3.3 | - | -